41202.12 (emmamglass/ProbioticsAndWomensHealth): Toluene degradation
Organism: Ewingella americana
6 reactions and 6 genes.
The model file names no subsystems; reactions are grouped by the subsystem or pathway that their identifiers have in BiGG, VMH, KEGG or MetaCyc, so a group may be only a fragment of its pathway.
Identifiers like thc:TCCBUS3UF1_17280 are KEGG genes, often of other species, which seem to stand in for this genome's matching genes.

- 2-Chloro-5-methyl-cis-dienelactone + H2O <-> 2-Chloro-5-methylmaleylacetate + H+ in the cytosol. Dienelactone Hydrolase (EC 3.1.1.45), encoded by thc:TCCBUS3UF1_17280 or srub:C2R22_03425 or ifl:C1H71_15760 or eame:GXP68_19990.
- NADH + 2-Chloro-5-methylmaleylacetate <-> 5-Methylmaleylacetate + NAD + Cl- in the cytosol. maleylacetate reductase (EC 1.3.1.32), encoded by eame:GXP68_22270.
- NADH + H+ + 5-Methylmaleylacetate <-> 2-Methyl-3-oxoadipate + NAD in the cytosol. maleylacetate reductase (EC 1.3.1.32), encoded by eame:GXP68_22270.
- 3-Chloro-2-methylmaleylacetate + H+ -> 3-Chloro-2-methyldienelactone + H2O in the cytosol. Dienelactone Hydrolase (EC 3.1.1.45), encoded by thc:TCCBUS3UF1_17280 or srub:C2R22_03425 or ifl:C1H71_15760 or eame:GXP68_19990.
- 4-Methylmuconolactone -> H+ + 3-Methyl-cis,cis-muconate in the cytosol. 4-Methylmuconolactone lyase (decyclizing) (EC 5.5.1.1, 5.5.1.7), encoded by mph:MLP_40790.
- 3-Methyl-cis,cis-muconate + H+ <-> 3-Methylmuconolactone in the cytosol. muconate cycloisomerase (EC 5.5.1.1), encoded by mph:MLP_40790.

Genes: thc:TCCBUS3UF1_17280, srub:C2R22_03425, ifl:C1H71_15760, eame:GXP68_19990, eame:GXP68_22270, mph:MLP_40790